Lactobacillus salivarius strain CCuG47825 (Tjmoutinho/Lactobacillus): Amino sugar and nucleotide sugar metabolism
Organism: Ligilactobacillus salivarius
17 reactions and 20 genes.
The model file names no subsystems; reactions are grouped by the subsystem or pathway that their identifiers have in BiGG, VMH, KEGG or MetaCyc, so a group may be only a fragment of its pathway.

1. N-Acetylneuraminate pyruvate-lyase (N-acetyl-D-mannosamine-forming) (rxn01322_c), EC 2.7.1.59, 4.1.3.3, 4.2.1.66
   Neu5Ac <-> Pyruvate + N-Acetyl-D-mannosamine  (cytosol)
   Genes: 1624__SBML_DOT>SBML_DOT__peg_._1923 or 1624__SBML_DOT>SBML_DOT__peg_._1923

2. ATP:N-acyl-D-mannosamine 6-phosphotransferase (rxn01951_c), EC 2.7.1.60
   ATP + N-Acetyl-D-mannosamine <-> ADP + H+ + N-Acetylmannosamine 6-phosphate  (cytosol)
   Genes: 1624__SBML_DOT>SBML_DOT__peg_._1924

3. N-Acetyl-D-glucosamine 6-phosphate 2-epimerase (rxn01506_c), EC 5.1.3.9
   N-Acetyl-D-glucosamine 6-phosphate <-> N-Acetylmannosamine 6-phosphate  (cytosol)
   Genes: 1624__SBML_DOT>SBML_DOT__peg_._1922

4. ATP:L-arabinose 1-phosphotransferase (rxn01287_c), EC 2.7.1.46
   ATP + L-Arabinose <-> ADP + H+ + beta-L-Arabinose 1-phosphate  (cytosol)
   Genes: 1624__SBML_DOT>SBML_DOT__peg_._1852

5. CDP-3,6-dideoxy-D-glucose 2-epimerase (rxn02975_c), EC 5.1.3.10
   CDPparatose <-> CDPtyvelose  (cytosol)
   Genes: 1624__SBML_DOT>SBML_DOT__peg_._2005

6. N-Acetyl-D-glucosamine-6-phosphate amidohydrolase (rxn01484_c), EC 3.5.1.25
   H2O + N-Acetyl-D-glucosamine 6-phosphate <-> Acetate + D-Glucosamine phosphate  (cytosol)
   Genes: 1624__SBML_DOT>SBML_DOT__peg_._346

7. D-glucosamine-6-phosphate aminohydrolase (ketol isomerizing) (rxn00552_c), EC 3.5.99.6
   H2O + D-Glucosamine phosphate -> NH3 + D-fructose-6-phosphate  (cytosol)
   Genes: 1624__SBML_DOT>SBML_DOT__peg_._347

8. D-Glucosamine 1-phosphate 1,6-phosphomutase (rxn01485_c), EC 5.4.2.10
   D-Glucosamine1-phosphate <-> D-Glucosamine phosphate  (cytosol)
   Genes: 1624__SBML_DOT>SBML_DOT__peg_._1399 or 1624__SBML_DOT>SBML_DOT__peg_._1439

9. UTP:alpha-D-xylose-1-phosphate uridylyltransferase (rxn01074_c), EC 2.7.7.11
   UTP + alpha-D-Xylose 1-phosphate <-> PPi + H+ + UDP-xylose  (cytosol)
   Genes: 1624__SBML_DOT>SBML_DOT__peg_._288 or 1624__SBML_DOT>SBML_DOT__peg_._289

10. UDP-N-acetylmuramate:NADP+ oxidoreductase (rxn02285_c), EC 1.1.1.158, 1.3.1.98
   NADP + UDP-MurNAc <-> NADPH + H+ + UDP-N-acetylglucosamine enolpyruvate  (cytosol)
   Genes: 1624__SBML_DOT>SBML_DOT__peg_._1435

11. Phosphoenolpyruvate:UDP-N-acetyl-D-glucosamine 1-carboxyvinyl-transferase (rxn00461_c), EC 2.5.1.7
   UDP-N-acetylglucosamine + Phosphoenolpyruvate <-> Phosphate + UDP-N-acetylglucosamine enolpyruvate  (cytosol)
   Genes: 1624__SBML_DOT>SBML_DOT__peg_._1568 or 1624__SBML_DOT>SBML_DOT__peg_._634

12. Acetyl-CoA:D-glucosamine-1-phosphate N-acetyltransferase (rxn03638_c), EC 2.3.1.157
   Acetyl-CoA + D-Glucosamine1-phosphate -> CoA + H+ + N-Acetyl-D-glucosamine1-phosphate  (cytosol)
   Genes: 1624__SBML_DOT>SBML_DOT__peg_._1665 and 1624__SBML_DOT>SBML_DOT__peg_._1665

13. UTP:N-acetyl-alpha-D-glucosamine-1-phosphate uridylyltransferase (rxn00293_c), EC 2.7.7.23
   UTP + N-Acetyl-D-glucosamine1-phosphate <-> PPi + UDP-N-acetylglucosamine  (cytosol)
   Genes: (1624__SBML_DOT>SBML_DOT__peg_._1665 and 1624__SBML_DOT>SBML_DOT__peg_._1665) or 1624__SBML_DOT>SBML_DOT__peg_._1987

14. UDP-N-acetyl-D-glucosamine 2-epimerase (rxn00292_c), EC 3.2.1.183, 5.1.3.14
   H2O + UDP-N-acetylglucosamine -> UDP + N-Acetyl-D-mannosamine  (cytosol)
   Genes: 1624__SBML_DOT>SBML_DOT__peg_._2005

15. UDP-N-acetyl-D-glucosamine 4-epimerase (rxn00295_c), EC 5.1.3.2, 5.1.3.7
   UDP-N-acetylglucosamine <-> UDP-N-acetyl-D-galactosamine  (cytosol)
   Genes: 1624__SBML_DOT>SBML_DOT__peg_._1526 or 1624__SBML_DOT>SBML_DOT__peg_._302 or 1624__SBML_DOT>SBML_DOT__peg_._995

16. UDP-N-acetyl-D-glucosamine 2-epimerase (rxn00297_c), EC 5.1.3.14
   UDP-N-acetylglucosamine <-> UDP-N-acetyl-D-mannosamine  (cytosol)
   Genes: 1624__SBML_DOT>SBML_DOT__peg_._2005

17. ATP:D-galacturonate 1-phosphotransferase (rxn01455_c), EC 2.7.1.44
   ATP + D-Galacturonate <-> ADP + H+ + D-Galacturonate 1-phosphate  (cytosol)
   Genes: 1624__SBML_DOT>SBML_DOT__peg_._833

Genes: 1624__SBML_DOT>SBML_DOT__peg_._1923, 1624__SBML_DOT>SBML_DOT__peg_._1852, 1624__SBML_DOT>SBML_DOT__peg_._2005, 1624__SBML_DOT>SBML_DOT__peg_._1526, 1624__SBML_DOT>SBML_DOT__peg_._302, 1624__SBML_DOT>SBML_DOT__peg_._995, 1624__SBML_DOT>SBML_DOT__peg_._346, 1624__SBML_DOT>SBML_DOT__peg_._288, 1624__SBML_DOT>SBML_DOT__peg_._289, 1624__SBML_DOT>SBML_DOT__peg_._1924, 1624__SBML_DOT>SBML_DOT__peg_._347, 1624__SBML_DOT>SBML_DOT__peg_._1922, 1624__SBML_DOT>SBML_DOT__peg_._1435, 1624__SBML_DOT>SBML_DOT__peg_._1568, 1624__SBML_DOT>SBML_DOT__peg_._634, 1624__SBML_DOT>SBML_DOT__peg_._1665, 1624__SBML_DOT>SBML_DOT__peg_._833, 1624__SBML_DOT>SBML_DOT__peg_._1399, 1624__SBML_DOT>SBML_DOT__peg_._1439, 1624__SBML_DOT>SBML_DOT__peg_._1987